One subsystem of testpFBAData (opencobra/cobratoolbox), a genome-scale metabolic model of Escherichia coli str. K-12 substr. MG1655: 14 reactions and 13 genes.

- Citrate [cytosol] -> acon-C [cytosol] + H2O [cytosol] + fluxMeasure. Aconitase (half-reaction A, Citrate hydro-lyase) (EC 4.2.1.3), encoded by acnB [b0118] or acnA [b1276].
- acon-C [cytosol] + H2O [cytosol] -> Citrate [cytosol] + fluxMeasure. Aconitase (half-reaction A, Citrate hydro-lyase) (EC 4.2.1.3), encoded by acnB [b0118] or acnA [b1276].
- acon-C [cytosol] + H2O [cytosol] -> Isocitrate [cytosol] + fluxMeasure. Aconitase (half-reaction B, Isocitrate hydro-lyase) (EC 4.2.1.3), encoded by acnB [b0118] or acnA [b1276].
- Isocitrate [cytosol] -> acon-C [cytosol] + H2O [cytosol] + fluxMeasure. Aconitase (half-reaction B, Isocitrate hydro-lyase) (EC 4.2.1.3), encoded by acnB [b0118] or acnA [b1276].
- Isocitrate [cytosol] + NADP+ [cytosol] -> 2-Oxoglutarate [cytosol] + CO2 [cytosol] + NADPH [cytosol] + fluxMeasure. Isocitrate dehydrogenase (NADP) (EC 1.1.1.42), encoded by icd [b1136].
- 2-Oxoglutarate [cytosol] + CoA [cytosol] + NAD+ [cytosol] -> CO2 [cytosol] + NADH [cytosol] + Succinyl-CoA [cytosol] + fluxMeasure. 2-Oxogluterate dehydrogenase (EC 1.2.1.52, 1.2.4.2, 1.8.1.4), encoded by lpd [b0116] and sucA [b0726] and sucB [b0727].
- ADP C10H12N5O10P2 [cytosol] + Phosphate [cytosol] + Succinyl-CoA [cytosol] -> ATP C10H12N5O13P3 [cytosol] + CoA [cytosol] + Succinate [cytosol] + fluxMeasure. Succinyl-CoA synthetase (ADP-forming) (EC 6.2.1.5), encoded by sucC [b0728] and sucD [b0729].
- ATP C10H12N5O13P3 [cytosol] + CoA [cytosol] + Succinate [cytosol] -> ADP C10H12N5O10P2 [cytosol] + Phosphate [cytosol] + Succinyl-CoA [cytosol] + fluxMeasure. Succinyl-CoA synthetase (ADP-forming) (EC 6.2.1.5), encoded by sucC [b0728] and sucD [b0729].
- 2-Oxoglutarate [cytosol] + CO2 [cytosol] + NADPH [cytosol] -> Isocitrate [cytosol] + NADP+ [cytosol] + fluxMeasure. Isocitrate dehydrogenase (NADP) (EC 1.1.1.42), encoded by icd [b1136].
- Acetyl-CoA [cytosol] + H2O [cytosol] + Oxaloacetate [cytosol] -> Citrate [cytosol] + CoA [cytosol] + H+ [cytosol] + fluxMeasure. Citrate synthase (EC 2.3.3.1, 2.3.3.16, 2.3.3.3), encoded by gltA [b0720].
- Fumarate [cytosol] + H2O [cytosol] -> mal-L [cytosol] + fluxMeasure. Fumarase (EC 4.2.1.2), encoded by fumA [b1612] or fumB [b4122] or fumC [b1611].
- mal-L [cytosol] -> Fumarate [cytosol] + H2O [cytosol] + fluxMeasure. Fumarase (EC 4.2.1.2), encoded by fumA [b1612] or fumB [b4122] or fumC [b1611].
- mal-L [cytosol] + NAD+ [cytosol] -> H+ [cytosol] + NADH [cytosol] + Oxaloacetate [cytosol] + fluxMeasure. Malate dehydrogenase (EC 1.1.1.299, 1.1.1.37), encoded by mdh [b3236].
- H+ [cytosol] + NADH [cytosol] + Oxaloacetate [cytosol] -> mal-L [cytosol] + NAD+ [cytosol] + fluxMeasure. Malate dehydrogenase (EC 1.1.1.299, 1.1.1.37), encoded by mdh [b3236].

Genes: acnB, acnA, lpd, sucA, sucB, gltA, fumA, fumB, fumC, icd, mdh, sucC, sucD

Subsystem: Citric Acid Cycle